Glycosphingolipid metabolism in Homo sapiens
Subsystem of Recon3D_consistent (saracardoso/Metabolic_Models), a genome-scale metabolic model of Homo sapiens. It holds 70 reactions and 54 genes.
The model file names no subsystems; reactions are grouped by the subsystem or pathway that their identifiers have in BiGG, VMH, KEGG or MetaCyc, so a group may be only a fragment of its pathway.

1. N-Acylsphingosine Galactosyltransferase (RE2677E_1)
   Ceramide (homo sapiens) + UDPgalactose -> Galactocerebroside (homo sapiens) + H+ + UDP  (extracellular space)

2. N-Acylsphingosine Galactosyltransferase (RE2677N_1)
   Ceramide (homo sapiens) + UDPgalactose -> Galactocerebroside (homo sapiens) + H+ + UDP  (nucleus)

3. Galactosylceramidase (RE2717L)
   Psychosine(1+); Galactosylsphingosine + H2O -> D-Galactose + Sphingosine cytosol  (lysosome)
   Genes: GALC
   MetaNetX MNXR103720

4. 3-Galactosyl-N-Acetylglucosaminide 4-Alpha-L-Fucosyltransferase (HMR_0873)
   (Gal)3 (Glc)1 (GlcNAc)1 (LFuc)2 (Cer)1 + GDP + H+ <-> Type IB glycolipid + GDP-L-fucose  (cytosol)
   Genes: FUT5 or FUT6 or FUT3

5. 3-Galactosyl-N-Acetylglucosaminide 4-Alpha-L-Fucosyltransferase (HMR_0870)
   Type IA glycolipid + GDP-L-fucose -> (Gal)2 (GalNAc)1 (Glc)1 (GlcNAc)1 (LFuc)2 (Cer)1 + GDP + H+  (cytosol)
   Genes: FUT5 or FUT6 or FUT3

6. 4-Galactosyl-N-Acetylglucosaminide 3-Alpha-L-Fucosyltransferase (HMR_0911)
   I-antigen + GDP-L-fucose -> III3Fuc-nLc6Cer + GDP + H+  (cytosol)
   Genes: FUT5 or FUT6 or FUT3 or FUT9 or FUT4

7. Galactoside 2-Alpha-L-Fucosyltransferase (HMR_0864)
   Lc4Cer + GDP-L-fucose -> Fuc-alpha1->2Gal-beta1->3GlcNAc-beta1->3Gal-beta1->4Glc-beta1-1'Cer + GDP + H+  (cytosol)
   Genes: FUT1 or FUT2

8. Fucosylgalactoside 3-Alpha-Galactosyltransferase (HMR_0868)
   Fuc-alpha1->2Gal-beta1->3GlcNAc-beta1->3Gal-beta1->4Glc-beta1-1'Cer + UDPgalactose -> Type IB glycolipid + H+ + UDP  (cytosol)
   Genes: ABO or ABO

9. HMR 0867 (HMR_0867)
   Fuc-alpha1->2Gal-beta1->3GlcNAc-beta1->3Gal-beta1->4Glc-beta1-1'Cer + UDP-N-acetyl-D-galactosamine -> Type IA glycolipid + H+ + UDP  (cytosol)
   Genes: ABO or ABO

10. 4-Galactosyl-N-Acetylglucosaminide 3-Alpha-L-Fucosyltransferase (HMR_0878)
   Sialyl-3-paragloboside + GDP-L-fucose -> IV3-a-NeuAc,III3-a-Fuc-nLc4Cer + GDP + H+  (cytosol)
   Genes: FUT9 or FUT7 or FUT4

11. Galactoside 2-Alpha-L-Fucosyltransferase (HMR_0908)
   Lactoisooctaosylceramide ((Gal)4 (Glc)1 (GlcNAc)3 (Cer)1) + GDP-L-fucose -> Monofucosyllactoisooctaosylceramide + GDP  (cytosol)
   Genes: FUT1 or FUT2

12. Galactoside 2-Alpha-L-Fucosyltransferase (HMR_0909)
   Monofucosyllactoisooctaosylceramide + GDP-L-fucose -> (Gal)4 (Glc)1 (GlcNAc)3 (LFuc)2 (Cer)1 + GDP  (cytosol)
   Genes: FUT1 or FUT2

13. UDP-Alpha-D-Galactose:Sphingosine 1-Beta-Galactosyltransferase (HMR_0912)
   Sphingosine cytosol + UDPgalactose <-> Psychosine(1+); Galactosylsphingosine + H+ + UDP  (cytosol)

14. N-Acylsphingosine Galactosyltransferase (RE2677G_1)
   Ceramide (homo sapiens) + UDPgalactose -> Galactocerebroside (homo sapiens) + H+ + UDP  (golgi apparatus)

15. N-Acylsphingosine Galactosyltransferase (RE2677R_1)
   Ceramide (homo sapiens) + UDPgalactose -> Galactocerebroside (homo sapiens) + H+ + UDP  (endoplasmic reticulum)
   Genes: UGT8 or B4GALT6

16. Re2675C2 (RE2675C2)
   Dihydroceramide (homo sapiens) + H+ + NADPH + O2 -> Ceramide (homo sapiens) + 2 H2O + NADP+  (cytosol)

17. N-Acylsphingosine Galactosyltransferase (RE2677C_1)
   Ceramide (homo sapiens) + UDPgalactose -> Galactocerebroside (homo sapiens) + H+ + UDP  (cytosol)

18. RE2666C (RE2666C_1)
   Galactocerebroside (homo sapiens) + UDPgalactose -> Digalactosylceramide + H+ + UDP  (cytosol)

19. Galactosylceramidase (HMR_0793)
   Galactocerebroside (homo sapiens) + H2O -> Ceramide (homo sapiens) + D-Glucose  (lysosome)
   Genes: GALC

20. Alpha-N-Acetylgalactosaminidase (HMR_0811)
   N-Acetyl-D-galactosaminyl-N-Acetyl-D-galactosaminyl-1,3-D-galactosyl-1,4-D-galactosyl-1,4-D-glucosylceramide + H2O -> N-Acetyl-D-galactosamine + Globoside (homo sapiens)  (cytosol)
   Genes: NAGA

21. Beta-N-Acetylhexosaminidase (HMR_0807)
   Globoside (homo sapiens) + H2O -> N-Acetyl-D-galactosamine + Trihexosyl ceramide (homo sapiens)  (cytosol)
   Genes: HEXB or HEXD or HEXA

22. Alpha-Galactosidase (HMR_0803)
   H2O + Trihexosyl ceramide (homo sapiens) -> D-Galactose + Galactosyl glucosyl ceramide  (cytosol)
   Genes: GLA

23. Lactosylceramide Alpha-2, 3-Sialyltransferase (HMR_0824)
   CMP-N-acetylneuraminate + Galactosyl glucosyl ceramide -> CMP + Ganglioside GM3 (homo sapiens) + H+  (cytosol)
   Genes: ST3GAL5

24. Exo-Alpha-Sialidase (HMR_0825)
   Ganglioside GM3 (homo sapiens) + H2O -> N-Acetylneuraminate + Galactosyl glucosyl ceramide  (cytosol)
   Genes: NEU2 or NEU3 or NEU4 or NEU1 or NEU1 or NEU1

25. (N-Acetylneuraminyl)-Galactosylglucosylceramide N-Acetylgalactosaminyltransferase (HMR_0815)
   Galactosyl glucosyl ceramide + UDP-N-acetyl-D-galactosamine -> GA2 (homo sapiens) + H+ + UDP  (cytosol)
   Genes: B4GALNT1

26. Ganglioside Galactosyltransferase (HMR_0816)
   GA2 (homo sapiens) + UDPgalactose -> GA1 (homo sapiens) + H+ + UDP  (cytosol)
   Genes: B3GALT4 or B3GALT4

27. Beta-Galactoside Alpha-2, 3-Sialyltransferase (HMR_0817)
   CMP-N-acetylneuraminate + GA1 (homo sapiens) -> CMP + GM1b (homo sapiens) + H+  (cytosol)
   Genes: ST3GAL1 or ST3GAL4 or ST3GAL2

28. HMR 0822 (HMR_0822)
   CMP-N-acetylneuraminate + GM1b (homo sapiens) -> CMP + GD1c (homo sapiens) + H+  (cytosol)
   Genes: ST8SIA5

29. HMR 0823 (HMR_0823)
   CMP-N-acetylneuraminate + GM1b (homo sapiens) -> CMP + GD1a (homo sapiens) + H+  (cytosol)
   Genes: ST6GALNAC5 or ST6GALNAC4 or ST6GALNAC6 or ST6GALNAC3

30. HMR 0839 (HMR_0839)
   CMP-N-acetylneuraminate + GD1a (homo sapiens) -> CMP + GT1a (homo sapiens) + H+  (cytosol)
   Genes: ST8SIA5

31. Alpha-N-Acetylneuraminate Alpha-2, 8-Sialyltransferase (HMR_0854)
   CMP-N-acetylneuraminate + GT1a (homo sapiens) -> CMP + GQ1b (homo sapiens) + H+  (cytosol)
   Genes: ST8SIA1

32. Exo-Alpha-Sialidase (HMR_0847)
   GQ1b (homo sapiens) + H2O -> N-Acetylneuraminate + GT1b (homo sapiens)  (cytosol)
   Genes: NEU2 or NEU3 or NEU4 or NEU1 or NEU1 or NEU1

33. HMR 0846 (HMR_0846)
   CMP-N-acetylneuraminate + GT1b (homo sapiens) -> CMP + GQ1b (homo sapiens) + H+  (cytosol)
   Genes: ST8SIA5

34. HMR 0848 (HMR_0848)
   CMP-N-acetylneuraminate + GT1b (homo sapiens) -> CMP + GQ1balpha (homo sapiens) + H+  (cytosol)
   Genes: ST6GALNAC6

35. Alpha-N-Acetylneuraminate Alpha-2, 8-Sialyltransferase (HMR_0853)
   CMP-N-acetylneuraminate + GD1a (homo sapiens) -> CMP + GT1b (homo sapiens) + H+  (cytosol)
   Genes: ST8SIA1

36. Beta-Galactosidase (HMR_0819)
   GA1 (homo sapiens) + H2O -> GA2 (homo sapiens) + D-Galactose  (cytosol)
   Genes: LCT or GLB1L or GLB1

37. Beta-N-Acetylhexosaminidase (HMR_0821)
   GA2 (homo sapiens) + H2O -> N-Acetyl-D-galactosamine + Galactosyl glucosyl ceramide  (cytosol)
   Genes: HEXB or HEXD or HEXA

38. Lactosylceramide 1, 3-N-Acetyl-Beta-D-Glucosaminyltransferase (HMR_0859)
   Galactosyl glucosyl ceramide + UDP-N-acetyl-D-glucosamine -> (Gal)1 (Glc)1 (GlcNAc)1 (Cer)1 + H+ + UDP  (cytosol)
   Genes: B3GNT5

39. HMR 0875 (HMR_0875)
   (Gal)1 (Glc)1 (GlcNAc)1 (Cer)1 + UDPgalactose -> Paragloboside + H+ + UDP  (cytosol)
   Genes: B4GALT1 or B4GALT2 or B4GALT4 or B4GALT3

40. Neolactotetraosylceramide Alpha-2, 3-Sialyltransferase (HMR_0876)
   Paragloboside + CMP-N-acetylneuraminate -> Sialyl-3-paragloboside + CMP + H+  (cytosol)
   Genes: ST3GAL6

41. Alpha-N-Acetylneuraminate Alpha-2, 8-Sialyltransferase (HMR_0877)
   Sialyl-3-paragloboside + CMP-N-acetylneuraminate -> 3',8'-LD1 + CMP + H+  (cytosol)
   Genes: ST8SIA1

42. N-Acetyllactosaminide Beta-1, 3-N-Acetylglucosaminyltransferase (HMR_0889)
   Paragloboside + UDP-N-acetyl-D-glucosamine -> NLc5Cer + H+ + UDP  (cytosol)
   Genes: B3GNT2 or B4GAT1 or B3GNT4 or B3GNT3

43. HMR 0890 (HMR_0890)
   NLc5Cer + UDPgalactose -> I-antigen + H+ + UDP  (cytosol)
   Genes: B4GALT1 or B4GALT2 or B4GALT4 or B4GALT3

44. HMR 0910 (HMR_0910)
   CMP-N-acetylneuraminate + I-antigen -> VI3NeuAc-nLc6Cer + CMP + H+  (cytosol)
   Genes: ST3GAL6

45. HMR 0906 (HMR_0906)
   I-antigen + UDP-N-acetyl-D-glucosamine -> (Gal)3 (Glc)1 (GlcNAc)3 (Cer)1 + H+ + UDP  (cytosol)
   Genes: GCNT2

46. HMR 0907 (HMR_0907)
   (Gal)3 (Glc)1 (GlcNAc)3 (Cer)1 + UDPgalactose -> Lactoisooctaosylceramide ((Gal)4 (Glc)1 (GlcNAc)3 (Cer)1) + UDP  (cytosol)

47. Glucosaminylgalactosylglucosylceramide Beta-Galactosyltransferase (HMR_0860)
   (Gal)1 (Glc)1 (GlcNAc)1 (Cer)1 + UDPgalactose -> Lc4Cer + H+ + UDP  (cytosol)
   Genes: B3GALT2 or B3GALT1 or B3GALT5

48. Lactosylceramide Alpha-2, 3-Sialyltransferase (HMR_0849)
   CMP-N-acetylneuraminate + GA2 (homo sapiens) -> CMP + Ganglioside GM2 (homo sapiens) + H+  (cytosol)
   Genes: ST6GALNAC2 or ST3GAL5

49. Beta-N-Acetylhexosaminidase (HMR_0828)
   Ganglioside GM2 (homo sapiens) + H2O -> N-Acetyl-D-galactosamine + Ganglioside GM3 (homo sapiens)  (cytosol)
   Genes: HEXB or HEXD or HEXA

50. (N-Acetylneuraminyl)-Galactosylglucosylceramide N-Acetylgalactosaminyltransferase (HMR_0827)
   Ganglioside GM3 (homo sapiens) + UDP-N-acetyl-D-galactosamine -> Ganglioside GM2 (homo sapiens) + H+ + UDP  (cytosol)
   Genes: B4GALNT1

51. Ganglioside Galactosyltransferase (HMR_0829)
   Ganglioside GM2 (homo sapiens) + UDPgalactose -> Ganglioside GM1 (homo sapiens) + H+ + UDP  (cytosol)
   Genes: B3GALT4 or B3GALT4

52. Beta-Galactosidase (HMR_0830)
   Ganglioside GM1 (homo sapiens) + H2O -> D-Galactose + Ganglioside GM2 (homo sapiens)  (cytosol)
   Genes: LCT or GLB1L or GLB1

53. Alpha-N-Acetylneuraminate Alpha-2, 8-Sialyltransferase (HMR_0851)
   CMP-N-acetylneuraminate + Ganglioside GM2 (homo sapiens) -> CMP + GD2 (homo sapiens) + H+  (cytosol)
   Genes: ST8SIA1

54. Ganglioside Galactosyltransferase (HMR_0843)
   GD2 (homo sapiens) + UDPgalactose -> GD1b (homo sapiens) + H+ + UDP  (cytosol)
   Genes: B3GALT4 or B3GALT4

55. Beta-Galactoside Alpha-2, 3-Sialyltransferase (HMR_0844)
   CMP-N-acetylneuraminate + GD1b (homo sapiens) -> CMP + GT1b (homo sapiens) + H+  (cytosol)
   Genes: ST3GAL1 or ST3GAL4 or ST3GAL2

56. Beta-Galactoside Alpha-2, 3-Sialyltransferase (HMR_0837)
   CMP-N-acetylneuraminate + Ganglioside GM1 (homo sapiens) -> CMP + GD1a (homo sapiens) + H+  (cytosol)
   Genes: ST3GAL1 or ST3GAL4 or ST3GAL2

57. Alpha-N-Acetylneuraminate Alpha-2, 8-Sialyltransferase (HMR_0852)
   CMP-N-acetylneuraminate + Ganglioside GM1 (homo sapiens) -> CMP + GD1b (homo sapiens) + H+  (cytosol)
   Genes: ST8SIA1

58. Alpha-N-Acetylneuraminate Alpha-2, 8-Sialyltransferase (HMR_0841)
   CMP-N-acetylneuraminate + Ganglioside GM3 (homo sapiens) -> CMP + GD3 (homo sapiens) + H+  (cytosol)
   Genes: ST8SIA1

59. Alpha-N-Acetylneuraminate Alpha-2, 8-Sialyltransferase (HMR_0855)
   CMP-N-acetylneuraminate + GD3 (homo sapiens) -> CMP + GT3 (homo sapiens) + H+  (cytosol)
   Genes: ST8SIA5 or ST8SIA1

60. (N-Acetylneuraminyl)-Galactosylglucosylceramide N-Acetylgalactosaminyltransferase (HMR_0842)
   GD3 (homo sapiens) + UDP-N-acetyl-D-galactosamine -> GD2 (homo sapiens) + H+ + UDP  (cytosol)
   Genes: B4GALNT1

61. Lactosylceramide Alpha-2, 3-Sialyltransferase (HMR_0820)
   CMP-N-acetylneuraminate + GA1 (homo sapiens) -> CMP + Ganglioside GM1 (homo sapiens) + H+  (cytosol)
   Genes: ST3GAL5

62. Globotriaosylceramide 3-Beta-N-Acetylgalactosaminyltransferase (HMR_0805)
   Trihexosyl ceramide (homo sapiens) + UDP-N-acetyl-D-galactosamine -> Globoside (homo sapiens) + H+ + UDP  (cytosol)
   Genes: B3GALNT1

63. Globoside Alpha-N-Acetylgalactosaminyltransferase (HMR_0810)
   Globoside (homo sapiens) + UDP-N-acetyl-D-galactosamine -> N-Acetyl-D-galactosaminyl-N-Acetyl-D-galactosaminyl-1,3-D-galactosyl-1,4-D-galactosyl-1,4-D-glucosylceramide + H+ + UDP  (cytosol)
   Genes: GBGT1

64. HMR 0809 (HMR_0809)
   Globoside (homo sapiens) + UDPgalactose -> Galactosylgloboside (homo sapiens) + H+ + UDP  (cytosol)

65. Beta-Galactoside Alpha-2, 3-Sialyltransferase (HMR_0812)
   CMP-N-acetylneuraminate + Galactosylgloboside (homo sapiens) -> Monosialylgalactosylgloboside + CMP  (cytosol)
   Genes: ST3GAL1 or ST3GAL4 or ST3GAL2

66. Alpha-N-Acetylneuraminate Alpha-2, 8-Sialyltransferase (HMR_0814)
   Monosialylgalactosylgloboside + UDP-N-acetyl-D-galactosamine -> V3(Neuac)2-Gb5Cer ((Gal)3 (GalNAc)1 (Glc)1 (Neu5Ac)2 (Cer)1) + UDP  (cytosol)
   Genes: ST8SIA1

67. Beta-N-Acetylhexosaminidase (HMR_0836)
   Gm2A:Gm2-Ganglioside + H2O -> Gm2A + N-Acetyl-D-galactosamine + Ganglioside GM3 (homo sapiens)  (lysosome)
   Genes: HEXB or HEXD or HEXA

68. HMR 0835 (HMR_0835)
   Gm2A + Ganglioside GM2 (homo sapiens) -> Gm2A:Gm2-Ganglioside  (lysosome)
   Genes: GM2A

69. Globotriaosylceramide 3-Beta-N-Acetylgalactosaminyltransferase (HMR_0806)
   Trihexosyl ceramide (homo sapiens) + UDP-N-acetyl-D-galactosamine -> Globoside (homo sapiens) + H+ + UDP  (lysosome)
   Genes: B3GALNT1

70. Beta-N-Acetylhexosaminidase (HMR_0808)
   Globoside (homo sapiens) + H2O -> N-Acetyl-D-galactosamine + Trihexosyl ceramide (homo sapiens)  (lysosome)
   Genes: HEXB or HEXD or HEXA